# Biosynthesis of secondary metabolites - Qipengyuania citrea (part 1 of 3)
KEGG pathway qci01110
Organism: Qipengyuania citrea (Prokaryotes > Bacteria > Alphaproteobacteria > Qipengyuania)
Projected from a reference pathway through KEGG orthologs, so not all of it need apply to this organism.
Class: Pathway map

[Valine/isoleucine biosynthesis, pyruvate => valine / 2-oxobutanoate => isoleucine (module M00019, complete in this genome)]
1) Pyruvate <=> (S)-2-Acetolactate. (S)-2-Acetolactate + CO2 <=> 2 Pyruvate (R00226, EC 2.2.1.6). Catalysed by acetolactate synthase I/II/III large subunit: ilvB (NCF85_05210), NCF85_08595, NCF85_13270; acetolactate synthase I/III small subunit: ilvN (NCF85_05200).
2) (S)-2-Acetolactate <=> 3-Hydroxy-3-methyl-2-oxobutanoic acid (R05071, EC 1.1.1.86). Catalysed by ketol-acid reductoisomerase: ilvC (NCF85_05195).
3) 3-Hydroxy-3-methyl-2-oxobutanoic acid <=> (R)-2,3-Dihydroxy-3-methylbutanoate. (R)-2,3-Dihydroxy-3-methylbutanoate + NADP+ <=> 3-Hydroxy-3-methyl-2-oxobutanoic acid + NADPH + H+ (R04440, EC 1.1.1.86). Catalysed by ketol-acid reductoisomerase: ilvC.
  Alternative to steps 2-3: (S)-2-Acetolactate => (R)-2,3-Dihydroxy-3-methylbutanoate. (R)-2,3-Dihydroxy-3-methylbutanoate + NADP+ <=> (S)-2-Acetolactate + NADPH + H+ (R04439, EC 1.1.1.86). Catalysed by ketol-acid reductoisomerase: ilvC.
4) (R)-2,3-Dihydroxy-3-methylbutanoate <=> 3-Methyl-2-oxobutanoic acid. (R)-2,3-Dihydroxy-3-methylbutanoate <=> 3-Methyl-2-oxobutanoic acid + H2O (R04441, EC 4.2.1.9). Catalysed by dihydroxy-acid dehydratase: ilvD (NCF85_06895).
5) 3-Methyl-2-oxobutanoic acid <=> L-Valine. L-Valine + 2-Oxoglutarate <=> 3-Methyl-2-oxobutanoic acid + L-Glutamate (R01214, EC 2.6.1.42). Catalysed by branched-chain amino acid aminotransferase: NCF85_04520, NCF85_06155.
6) New starting compound: 2-Oxobutanoate <=> (S)-2-Aceto-2-hydroxybutanoate. Pyruvate + 2-Oxobutanoate <=> (S)-2-Aceto-2-hydroxybutanoate + CO2 (R08648, EC 2.2.1.6). Catalysed by acetolactate synthase I/II/III large subunit: ilvB, NCF85_08595, NCF85_13270; acetolactate synthase I/III small subunit: ilvN.
7) (S)-2-Aceto-2-hydroxybutanoate <=> (R)-3-Hydroxy-3-methyl-2-oxopentanoate (R05069, EC 1.1.1.86). Catalysed by ketol-acid reductoisomerase: ilvC.
8) (R)-3-Hydroxy-3-methyl-2-oxopentanoate <=> (R)-2,3-Dihydroxy-3-methylpentanoate. (R)-2,3-Dihydroxy-3-methylpentanoate + NADP+ <=> (R)-3-Hydroxy-3-methyl-2-oxopentanoate + NADPH + H+ (R05068, EC 1.1.1.86). Catalysed by ketol-acid reductoisomerase: ilvC.
9) (R)-2,3-Dihydroxy-3-methylpentanoate <=> (S)-3-Methyl-2-oxopentanoic acid. (R)-2,3-Dihydroxy-3-methylpentanoate <=> (S)-3-Methyl-2-oxopentanoic acid + H2O (R05070, EC 4.2.1.9). Catalysed by dihydroxy-acid dehydratase: ilvD.
10) (S)-3-Methyl-2-oxopentanoic acid <=> L-Isoleucine. L-Isoleucine + 2-Oxoglutarate <=> (S)-3-Methyl-2-oxopentanoic acid + L-Glutamate (R02199, EC 2.6.1.42). Catalysed by branched-chain amino acid aminotransferase: NCF85_04520, NCF85_06155.

[Histidine biosynthesis, PRPP => histidine (module M00026, complete in this genome)]
1) 5-Phospho-alpha-D-ribose 1-diphosphate <=> 1-(5-Phospho-D-ribosyl)-ATP. 1-(5-Phospho-D-ribosyl)-ATP + Diphosphate <=> ATP + 5-Phospho-alpha-D-ribose 1-diphosphate (R01071, EC 2.4.2.17). Catalysed by ATP phosphoribosyltransferase: hisG (NCF85_03045); ATP phosphoribosyltransferase regulatory subunit: NCF85_02500.
2) 1-(5-Phospho-D-ribosyl)-ATP <=> Phosphoribosyl-AMP. 1-(5-Phospho-D-ribosyl)-ATP + H2O <=> Phosphoribosyl-AMP + Diphosphate (R04035, EC 3.6.1.31). Catalysed by phosphoribosyl-ATP pyrophosphohydrolase: NCF85_00755.
3) Phosphoribosyl-AMP <=> 5-(5-Phospho-D-ribosylaminoformimino)-1-(5-phosphoribosyl)-imidazole-4-carboxamide. Phosphoribosyl-AMP + H2O <=> 5-(5-Phospho-D-ribosylaminoformimino)-1-(5-phosphoribosyl)-imidazole-4-carboxamide (R04037, EC 3.5.4.19). Catalysed by phosphoribosyl-AMP cyclohydrolase: hisI (NCF85_05695).
4) 5-(5-Phospho-D-ribosylaminoformimino)-1-(5-phosphoribosyl)-imidazole-4-carboxamide <=> N-(5'-Phospho-D-1'-ribulosylformimino)-5-amino-1-(5''-phospho-D-ribosyl)-4-imidazolecarboxamide (R04640, EC 5.3.1.16). Catalysed by phosphoribosylformimino-5-aminoimidazole carboxamide ribotide isomerase: hisA (NCF85_00740).
5) N-(5'-Phospho-D-1'-ribulosylformimino)-5-amino-1-(5''-phospho-D-ribosyl)-4-imidazolecarboxamide <=> D-erythro-1-(Imidazol-4-yl)glycerol 3-phosphate. N-(5'-Phospho-D-1'-ribulosylformimino)-5-amino-1-(5''-phospho-D-ribosyl)-4-imidazolecarboxamide + L-Glutamine <=> D-erythro-1-(Imidazol-4-yl)glycerol 3-phosphate + 1-(5'-Phosphoribosyl)-5-amino-4-imidazolecarboxamide + L-Glutamate (R04558, EC 4.3.2.10). Catalysed by imidazole glycerol-phosphate synthase subunit HisF: hisF (NCF85_00745); imidazole glycerol-phosphate synthase subunit HisH: hisH (NCF85_00735).
6) D-erythro-1-(Imidazol-4-yl)glycerol 3-phosphate <=> 3-(Imidazol-4-yl)-2-oxopropyl phosphate. D-erythro-1-(Imidazol-4-yl)glycerol 3-phosphate <=> 3-(Imidazol-4-yl)-2-oxopropyl phosphate + H2O (R03457, EC 4.2.1.19). Catalysed by imidazoleglycerol-phosphate dehydratase: hisB (NCF85_00730).
7) 3-(Imidazol-4-yl)-2-oxopropyl phosphate <=> L-Histidinol phosphate. L-Histidinol phosphate + 2-Oxoglutarate <=> 3-(Imidazol-4-yl)-2-oxopropyl phosphate + L-Glutamate (R03243, EC 2.6.1.9). Catalysed by histidinol-phosphate aminotransferase: NCF85_00310.
8) L-Histidinol phosphate <=> L-Histidinol. L-Histidinol phosphate + H2O <=> L-Histidinol + Orthophosphate (R03013, EC 3.1.3.15). Catalysed by histidinol-phosphatase: hisN (NCF85_14140).
9) L-Histidinol <=> L-Histidinal. L-Histidinol + NAD+ <=> L-Histidinal + NADH + H+ (R03012, EC 1.1.1.23). Catalysed by histidinol dehydrogenase: hisD (NCF85_03040).
10) L-Histidinal <=> L-Histidine. L-Histidinal + H2O + NAD+ <=> L-Histidine + NADH + H+ (R01163, EC 1.1.1.23). Catalysed by histidinol dehydrogenase: hisD.

[Shikimate pathway, phosphoenolpyruvate + erythrose-4P => chorismate (module M00022, complete in this genome)]
1) Phosphoenolpyruvate + D-Erythrose 4-phosphate <=> 2-Dehydro-3-deoxy-D-arabino-heptonate 7-phosphate. Phosphoenolpyruvate + D-Erythrose 4-phosphate + H2O <=> 2-Dehydro-3-deoxy-D-arabino-heptonate 7-phosphate + Orthophosphate (R01826, EC 2.5.1.54). Catalysed by 3-deoxy-7-phosphoheptulonate synthase: NCF85_03570.
2) 2-Dehydro-3-deoxy-D-arabino-heptonate 7-phosphate <=> 3-Dehydroquinate. 2-Dehydro-3-deoxy-D-arabino-heptonate 7-phosphate <=> 3-Dehydroquinate + Orthophosphate (R03083, EC 4.2.3.4). Catalysed by 3-dehydroquinate synthase: aroB (NCF85_04585).
3) 3-Dehydroquinate <=> 3-Dehydroshikimate. 3-Dehydroquinate <=> 3-Dehydroshikimate + H2O (R03084, EC 4.2.1.10). Catalysed by 3-dehydroquinate dehydratase II: NCF85_09060.
4) 3-Dehydroshikimate <=> Shikimate. Shikimate + NADP+ <=> 3-Dehydroshikimate + NADPH + H+ (R02413, EC 1.1.1.25). Catalysed by shikimate dehydrogenase: aroE (NCF85_14770).
5) Shikimate <=> Shikimate 3-phosphate. ATP + Shikimate <=> ADP + Shikimate 3-phosphate (R02412, EC 2.7.1.71). Catalysed by shikimate kinase: NCF85_04590.
6) Shikimate 3-phosphate <=> 5-O-(1-Carboxyvinyl)-3-phosphoshikimate. Phosphoenolpyruvate + Shikimate 3-phosphate <=> Orthophosphate + 5-O-(1-Carboxyvinyl)-3-phosphoshikimate (R03460, EC 2.5.1.19). Catalysed by 3-phosphoshikimate 1-carboxyvinyltransferase: aroA (NCF85_07465).
7) 5-O-(1-Carboxyvinyl)-3-phosphoshikimate <=> Chorismate. 5-O-(1-Carboxyvinyl)-3-phosphoshikimate <=> Chorismate + Orthophosphate (R01714, EC 4.2.3.5). Catalysed by chorismate synthase: aroC (NCF85_11460).

[Tryptophan biosynthesis, chorismate => tryptophan (module M00023, complete in this genome)]
1) Chorismate <=> Anthranilate. Chorismate + Ammonia <=> Anthranilate + Pyruvate + H2O (R00985, EC 4.1.3.27). Catalysed by anthranilate synthase component I: trpE (NCF85_06520); anthranilate synthase component II: NCF85_06535. Alternatively: Chorismate + L-Glutamine <=> Anthranilate + Pyruvate + L-Glutamate (R00986, EC 4.1.3.27). Catalysed by anthranilate synthase component I: trpE; anthranilate synthase component II: NCF85_06535.
2) Anthranilate <=> N-(5-Phospho-D-ribosyl)anthranilate. N-(5-Phospho-D-ribosyl)anthranilate + Diphosphate <=> Anthranilate + 5-Phospho-alpha-D-ribose 1-diphosphate (R01073, EC 2.4.2.18). Catalysed by anthranilate phosphoribosyltransferase: trpD (NCF85_06540).
3) N-(5-Phospho-D-ribosyl)anthranilate <=> 1-(2-Carboxyphenylamino)-1-deoxy-D-ribulose 5-phosphate (R03509, EC 5.3.1.24). Catalysed by phosphoribosylanthranilate isomerase: NCF85_07560.
4) 1-(2-Carboxyphenylamino)-1-deoxy-D-ribulose 5-phosphate <=> Indoleglycerol phosphate. 1-(2-Carboxyphenylamino)-1-deoxy-D-ribulose 5-phosphate <=> Indoleglycerol phosphate + CO2 + H2O (R03508, EC 4.1.1.48). Catalysed by indole-3-glycerol phosphate synthase: trpC (NCF85_06545).
5) Indoleglycerol phosphate <=> L-Tryptophan. L-Serine + Indoleglycerol phosphate <=> L-Tryptophan + D-Glyceraldehyde 3-phosphate + H2O (R02722, EC 4.2.1.20). Catalysed by tryptophan synthase alpha chain: trpA (NCF85_07570); tryptophan synthase beta chain: trpB (NCF85_07565).

[Glyoxylate cycle (module M00012, complete in this genome)]
1) Acetyl-CoA + Oxaloacetate <=> Citrate. Citrate + CoA <=> Acetyl-CoA + H2O + Oxaloacetate (R00351, EC 2.3.3.1). Catalysed by citrate synthase: NCF85_06565.
2) Citrate <=> cis-Aconitate. Citrate <=> cis-Aconitate + H2O (R01325, EC 4.2.1.3). Catalysed by aconitate hydratase A / 2-methylisocitrate dehydratase: acnA (NCF85_11425).
3) cis-Aconitate <=> Isocitrate. Isocitrate <=> cis-Aconitate + H2O (R01900, EC 4.2.1.3). Catalysed by aconitate hydratase A / 2-methylisocitrate dehydratase: acnA.
4) Isocitrate <=> Glyoxylate. Isocitrate <=> Succinate + Glyoxylate (R00479, EC 4.1.3.1). Catalysed by isocitrate/methylisocitrate lyase: NCF85_05015.
5) Acetyl-CoA + Glyoxylate <=> (S)-Malate. (S)-Malate + CoA <=> Acetyl-CoA + H2O + Glyoxylate (R00472, EC 2.3.3.9). Catalysed by malate synthase: NCF85_09555.
6) (S)-Malate <=> Oxaloacetate. (S)-Malate + NAD+ <=> Oxaloacetate + NADH + H+ (R00342, EC 1.1.1.37). Catalysed by malate dehydrogenase: mdh (NCF85_04170).

[Threonine biosynthesis, aspartate => homoserine => threonine (module M00018, complete in this genome)]
1) L-Aspartate <=> 4-Phospho-L-aspartate. ATP + L-Aspartate <=> ADP + 4-Phospho-L-aspartate (R00480, EC 2.7.2.4). Catalysed by aspartate kinase: NCF85_12460.
2) 4-Phospho-L-aspartate <=> L-Aspartate 4-semialdehyde. L-Aspartate 4-semialdehyde + Orthophosphate + NADP+ <=> 4-Phospho-L-aspartate + NADPH + H+ (R02291, EC 1.2.1.11). Catalysed by aspartate-semialdehyde dehydrogenase: NCF85_07415.
3) L-Aspartate 4-semialdehyde <=> L-Homoserine. L-Homoserine + NAD+ <=> L-Aspartate 4-semialdehyde + NADH + H+ (R01773, EC 1.1.1.3). Catalysed by homoserine dehydrogenase: NCF85_14165. Alternatively: L-Homoserine + NADP+ <=> L-Aspartate 4-semialdehyde + NADPH + H+ (R01775, EC 1.1.1.3). Catalysed by homoserine dehydrogenase: NCF85_14165.
4) L-Homoserine <=> O-Phospho-L-homoserine. ATP + L-Homoserine <=> ADP + O-Phospho-L-homoserine (R01771, EC 2.7.1.39). Catalysed by homoserine kinase type II: thrB (NCF85_02185).
5) O-Phospho-L-homoserine <=> L-Threonine. O-Phospho-L-homoserine + H2O <=> L-Threonine + Orthophosphate (R01466, EC 4.2.3.1). Catalysed by threonine synthase: thrC (NCF85_09360).

[Lycopene biosynthesis, geranylgeranyl-PP => lycopene (module M00097, complete in this genome)]
1) Geranylgeranyl diphosphate <=> Prephytoene diphosphate. 2 Geranylgeranyl diphosphate <=> Diphosphate + Prephytoene diphosphate (R02065, EC 2.5.1.32). Catalysed by 15-cis-phytoene synthase: NCF85_01225.
2) Prephytoene diphosphate <=> 15-cis-Phytoene. Prephytoene diphosphate <=> Diphosphate + 15-cis-Phytoene (R04218, EC 2.5.1.32). Catalysed by 15-cis-phytoene synthase: NCF85_01225.
3) 15-cis-Phytoene <=> 15,9'-dicis-Phytofluene. Reaction R09653. No gene is listed for this step.
4) 15,9'-dicis-Phytofluene <=> 9,15,9'-tricis-zeta-Carotene. Reaction R09654. No gene is listed for this step.
5) 9,15,9'-tricis-zeta-Carotene <=> 9,9'-dicis-zeta-Carotene. Reaction R09655. No gene is listed for this step.
6) 9,9'-dicis-zeta-Carotene <=> 7,9,9'-tricis-Neurosporene. Reaction R09656. No gene is listed for this step.
7) 7,9,9'-tricis-Neurosporene <=> 7,9,7',9'-tetracis-Lycopene. Reaction R09658. No gene is listed for this step.
8) 7,9,7',9'-tetracis-Lycopene <=> Lycopene. Reaction R07512. No gene is listed for this step.
9) From the product of step 2: 15-cis-Phytoene <=> all-trans-Phytofluene. 15-cis-Phytoene + Acceptor <=> all-trans-Phytofluene + Reduced acceptor (R09692, EC 1.3.99.28, 1.3.99.29, 1.3.99.31). Catalysed by phytoene desaturase: NCF85_01235.
10) all-trans-Phytofluene <=> all-trans-zeta-Carotene. all-trans-Phytofluene + Acceptor <=> all-trans-zeta-Carotene + Reduced acceptor (R04787, EC 1.3.99.28, 1.3.99.29, 1.3.99.31). Catalysed by phytoene desaturase: NCF85_01235.
11) all-trans-zeta-Carotene <=> all-trans-Neurosporene. all-trans-zeta-Carotene + Reduced acceptor + Oxygen <=> all-trans-Neurosporene + 2 H2O + Acceptor (R04798, EC 1.3.99.26, 1.3.99.28, 1.3.99.31). Catalysed by phytoene desaturase: NCF85_01235.
12) all-trans-Neurosporene <=> Lycopene. all-trans-Neurosporene + Reduced acceptor + Oxygen <=> Lycopene + Acceptor + 2 H2O (R04800, EC 1.3.99.26, 1.3.99.31). Catalysed by phytoene desaturase: NCF85_01235.

[Leucine biosynthesis, 2-oxoisovalerate => 2-oxoisocaproate (module M00432, complete in this genome)]
1) 3-Methyl-2-oxobutanoic acid + Acetyl-CoA <=> alpha-Isopropylmalate. alpha-Isopropylmalate + CoA <=> Acetyl-CoA + 3-Methyl-2-oxobutanoic acid + H2O (R01213, EC 2.3.3.13). Catalysed by 2-isopropylmalate synthase: leuA (NCF85_05175).
2) alpha-Isopropylmalate <=> (2R,3S)-3-Isopropylmalate. alpha-Isopropylmalate <=> 2-Isopropylmaleate + H2O (R03968, EC 4.2.1.33). Catalysed by 3-isopropylmalate/(R)-2-methylmalate dehydratase large subunit: leuC (NCF85_10160); 3-isopropylmalate/(R)-2-methylmalate dehydratase small subunit: leuD (NCF85_10170). Then: (2R,3S)-3-Isopropylmalate <=> 2-Isopropylmaleate + H2O (R04001, EC 4.2.1.33). Catalysed by 3-isopropylmalate/(R)-2-methylmalate dehydratase large subunit: leuC; 3-isopropylmalate/(R)-2-methylmalate dehydratase small subunit: leuD.
3) (2R,3S)-3-Isopropylmalate => 4-Methyl-2-oxopentanoate. (2R,3S)-3-Isopropylmalate + NAD+ <=> (2S)-2-Isopropyl-3-oxosuccinate + NADH + H+ (R04426, EC 1.1.1.85). Catalysed by 3-isopropylmalate dehydrogenase: leuB (NCF85_03800). Then: 4-Methyl-2-oxopentanoate + CO2 <=> (2S)-2-Isopropyl-3-oxosuccinate (R01652). Non-enzymatic.

[dTDP-L-Rha biosynthesis, Glc-1P => dTDP-L-Rha (module M00793, complete in this genome)]
1) D-Glucose 1-phosphate <=> dTDP-glucose. dTTP + D-Glucose 1-phosphate <=> Diphosphate + dTDP-glucose (R02328, EC 2.7.7.24). Catalysed by glucose-1-phosphate thymidylyltransferase: rfbA (NCF85_11520).
2) dTDP-glucose <=> dTDP-4-oxo-6-deoxy-D-glucose. dTDP-glucose <=> dTDP-4-oxo-6-deoxy-D-glucose + H2O (R06513, EC 4.2.1.46). Catalysed by dTDP-glucose 4,6-dehydratase: rfbB (NCF85_11535).
3) dTDP-4-oxo-6-deoxy-D-glucose <=> dTDP-4-dehydro-beta-L-rhamnose (R06514, EC 5.1.3.13). Catalysed by dTDP-4-dehydrorhamnose 3,5-epimerase: rfbC (NCF85_11525).
4) dTDP-4-dehydro-beta-L-rhamnose <=> dTDP-L-rhamnose. dTDP-L-rhamnose + NADP+ <=> dTDP-4-dehydro-beta-L-rhamnose + NADPH + H+ (R02777, EC 1.1.1.133). Catalysed by dTDP-4-dehydrorhamnose reductase: rfbD (NCF85_11530).

[Zeaxanthin biosynthesis, lycopene => beta-carotene => zeaxanthin (module M01045, complete in this genome)]
1) Lycopene <=> gamma-Carotene (R05341, EC 5.5.1.19). Catalysed by lycopene beta-cyclase: crtY (NCF85_01240).
2) gamma-Carotene <=> beta-Carotene (R03824, EC 5.5.1.19). Catalysed by lycopene beta-cyclase: crtY.
3) beta-Carotene <=> beta-Cryptoxanthin. beta-Carotene + 2 Reduced ferredoxin + H+ + Oxygen <=> beta-Cryptoxanthin + 2 Oxidized ferredoxin + H2O (R07558, EC 1.14.15.24). Catalysed by beta-carotene 3-hydroxylase: NCF85_10150.
4) beta-Cryptoxanthin <=> Zeaxanthin. beta-Cryptoxanthin + 2 Reduced ferredoxin + H+ + Oxygen <=> Zeaxanthin + 2 Oxidized ferredoxin + H2O (R07559, EC 1.14.15.24). Catalysed by beta-carotene 3-hydroxylase: NCF85_10150.

[Phenylalanine biosynthesis, chorismate => phenylpyruvate => phenylalanine (module M00024, complete in this genome)]
1) Chorismate <=> Prephenate (R01715, EC 5.4.99.5). Catalysed by chorismate mutase: NCF85_08950.
2) Prephenate <=> Phenylpyruvate. Prephenate <=> Phenylpyruvate + H2O + CO2 (R01373, EC 4.2.1.51). Catalysed by prephenate dehydratase: NCF85_11375.
3) Phenylpyruvate <=> L-Phenylalanine. L-Phenylalanine + 2-Oxoglutarate <=> Phenylpyruvate + L-Glutamate (R00694, EC 2.6.1.57, 2.6.1.9). Catalysed by histidinol-phosphate aminotransferase: NCF85_00310; aromatic-amino-acid transaminase: NCF85_10870.

[Tyrosine biosynthesis, chorismate => arogenate => tyrosine (module M00040, complete in this genome)]
1) Chorismate <=> Prephenate. Reaction R01715 (NCF85_08950), as in step 1 of module M00024.
2) Prephenate <=> L-Arogenate. Oxaloacetate + L-Arogenate <=> L-Aspartate + Prephenate (R01731, EC 2.6.1.57). Catalysed by aromatic-amino-acid transaminase: NCF85_10870.
3) L-Arogenate <=> L-Tyrosine. L-Arogenate + NAD+ <=> L-Tyrosine + CO2 + NADH + H+ (R00732, EC 1.3.1.43). Catalysed by cyclohexadieny/prephenate dehydrogenase: NCF85_00305.

[Cysteine biosynthesis, serine => cysteine (module M00021, complete in this genome)]
1) L-Serine <=> O-Acetyl-L-serine. L-Serine + Acetyl-CoA <=> O-Acetyl-L-serine + CoA (R00586, EC 2.3.1.30). Catalysed by serine O-acetyltransferase: NCF85_03150.
2) O-Acetyl-L-serine + Hydrogen sulfide <=> L-Cysteine. O-Acetyl-L-serine + Hydrogen sulfide <=> L-Cysteine + Acetate (R00897, EC 2.5.1.47). Catalysed by cysteine synthase: NCF85_01135, NCF85_02345, cysK (NCF85_05720).

[Riboflavin biosynthesis, plants and bacteria, GTP => riboflavin/FMN/FAD (module M00125, partly present)]
1) GTP <=> 2,5-Diamino-6-(5-phospho-D-ribosylamino)pyrimidin-4(3H)-one. GTP + 4 H2O <=> Formate + 2,5-Diamino-6-(5-phospho-D-ribosylamino)pyrimidin-4(3H)-one + 2 Orthophosphate (R00425, EC 3.5.4.25). Catalysed by GTP cyclohydrolase II: ribA (NCF85_15405); 3,4-dihydroxy 2-butanone 4-phosphate synthase / GTP cyclohydrolase II: ribB (NCF85_05445).
2) 2,5-Diamino-6-(5-phospho-D-ribosylamino)pyrimidin-4(3H)-one <=> 5-Amino-6-(5'-phosphoribosylamino)uracil. 2,5-Diamino-6-(5-phospho-D-ribosylamino)pyrimidin-4(3H)-one + H2O <=> 5-Amino-6-(5'-phosphoribosylamino)uracil + Ammonia (R03459, EC 3.5.4.26). Catalysed by diaminohydroxyphosphoribosylaminopyrimidine deaminase / 5-amino-6-(5-phosphoribosylamino)uracil reductase: ribD (NCF85_10840).
3) 5-Amino-6-(5'-phosphoribosylamino)uracil <=> 5-Amino-6-(5'-phospho-D-ribitylamino)uracil. 5-Amino-6-(5'-phospho-D-ribitylamino)uracil + NADP+ <=> 5-Amino-6-(5'-phosphoribosylamino)uracil + NADPH + H+ (R03458, EC 1.1.1.193). Catalysed by diaminohydroxyphosphoribosylaminopyrimidine deaminase / 5-amino-6-(5-phosphoribosylamino)uracil reductase: ribD.
4) 5-Amino-6-(5'-phospho-D-ribitylamino)uracil <=> 5-Amino-6-(1-D-ribitylamino)uracil. Reaction R07280. No gene is listed for this step.
5) New starting compound: D-Ribulose 5-phosphate <=> L-3,4-Dihydroxybutan-2-one 4-phosphate. D-Ribulose 5-phosphate <=> L-3,4-Dihydroxybutan-2-one 4-phosphate + Formate (R07281, EC 4.1.99.12). Catalysed by 3,4-dihydroxy 2-butanone 4-phosphate synthase / GTP cyclohydrolase II: ribB.
6) 5-Amino-6-(1-D-ribitylamino)uracil + L-3,4-Dihydroxybutan-2-one 4-phosphate <=> 6,7-Dimethyl-8-(D-ribityl)lumazine. 5-Amino-6-(1-D-ribitylamino)uracil + L-3,4-Dihydroxybutan-2-one 4-phosphate <=> 6,7-Dimethyl-8-(D-ribityl)lumazine + 2 H2O + Orthophosphate (R04457, EC 2.5.1.78). Catalysed by 6,7-dimethyl-8-ribityllumazine synthase: ribH (NCF85_05440).
7) 6,7-Dimethyl-8-(D-ribityl)lumazine <=> Riboflavin. 2 6,7-Dimethyl-8-(D-ribityl)lumazine <=> Riboflavin + 5-Amino-6-(1-D-ribitylamino)uracil (R00066, EC 2.5.1.9). Catalysed by riboflavin synthase: NCF85_10845.
8) Riboflavin <=> FMN. ATP + Riboflavin <=> ADP + FMN (R00549, EC 2.7.1.26). Catalysed by riboflavin kinase / FMN adenylyltransferase: NCF85_14335.
9) FMN <=> FAD. ATP + FMN <=> Diphosphate + FAD (R00161, EC 2.7.7.2). Catalysed by riboflavin kinase / FMN adenylyltransferase: NCF85_14335.

[Heme biosynthesis, plants and bacteria, glutamate => heme (module M00121, partly present)]
1) L-Glutamate <=> L-Glutamyl-tRNA(Glu). tRNA(Glu) + L-Glutamate + ATP <=> L-Glutamyl-tRNA(Glu) + Diphosphate + AMP (R05578, EC 6.1.1.17). Catalysed by glutamyl-tRNA synthetase: gltX (NCF85_06560), gltX (NCF85_12525).
2) L-Glutamyl-tRNA(Glu) <=> (S)-4-Amino-5-oxopentanoate. Reaction R04109. No gene is listed for this step.
3) (S)-4-Amino-5-oxopentanoate <=> 5-Aminolevulinate. Reaction R02272. No gene is listed for this step.
4) 5-Aminolevulinate <=> Porphobilinogen. 2 5-Aminolevulinate <=> Porphobilinogen + 2 H2O (R00036, EC 4.2.1.24). Catalysed by porphobilinogen synthase: hemB (NCF85_14605).
5) Porphobilinogen <=> Hydroxymethylbilane. 4 Porphobilinogen + H2O <=> Hydroxymethylbilane + 4 Ammonia (R00084, EC 2.5.1.61). Catalysed by hydroxymethylbilane synthase: hemC (NCF85_09770).
6) Hydroxymethylbilane <=> Uroporphyrinogen III. Hydroxymethylbilane <=> Uroporphyrinogen III + H2O (R03165, EC 4.2.1.75). Catalysed by uroporphyrinogen-III synthase: NCF85_06040, NCF85_09765.
7) Uroporphyrinogen III <=> Coproporphyrinogen III. Uroporphyrinogen III <=> Coproporphyrinogen III + 4 CO2 (R03197, EC 4.1.1.37). Catalysed by uroporphyrinogen decarboxylase: hemE (NCF85_14755).
8) Coproporphyrinogen III <=> Protoporphyrinogen IX. Coproporphyrinogen III + Oxygen <=> Protoporphyrinogen IX + 2 CO2 + 2 H2O (R03220, EC 1.3.3.3). Catalysed by coproporphyrinogen III oxidase: hemF (NCF85_11025). Alternatively: Coproporphyrinogen III + 2 S-Adenosyl-L-methionine <=> Protoporphyrinogen IX + 2 CO2 + 2 L-Methionine + 2 5'-Deoxyadenosine (R06895, EC 1.3.98.3). Catalysed by oxygen-independent coproporphyrinogen III oxidase: hemN (NCF85_05900), hemN (NCF85_05960), hemN (NCF85_07820).
9) Protoporphyrinogen IX => Protoporphyrin. Protoporphyrinogen IX + 3 Acceptor <=> Protoporphyrin + 3 Reduced acceptor (R12605, EC 1.3.99.-). Catalysed by protoporphyrinogen IX oxidase: NCF85_12010, NCF85_14750.
10) Protoporphyrin <=> Heme. Protoporphyrin + Fe2+ <=> Heme + 2 H+ (R00310, EC 4.98.1.1). Catalysed by protoporphyrin/coproporphyrin ferrochelatase: hemH (NCF85_00955).

[C5 isoprenoid biosynthesis, non-mevalonate pathway (module M00096, partly present)]
1) D-Glyceraldehyde 3-phosphate + Pyruvate <=> 1-Deoxy-D-xylulose 5-phosphate. Pyruvate + D-Glyceraldehyde 3-phosphate <=> 1-Deoxy-D-xylulose 5-phosphate + CO2 (R05636, EC 2.2.1.7). Catalysed by 1-deoxy-D-xylulose-5-phosphate synthase: dxs (NCF85_16245).
2) 1-Deoxy-D-xylulose 5-phosphate <=> 2-C-Methyl-D-erythritol 4-phosphate. 2-C-Methyl-D-erythritol 4-phosphate + NADP+ <=> 1-Deoxy-D-xylulose 5-phosphate + NADPH + H+ (R05688, EC 1.1.1.267). Catalysed by 1-deoxy-D-xylulose-5-phosphate reductoisomerase: dxr (NCF85_08750).
3) 2-C-Methyl-D-erythritol 4-phosphate <=> 4-(Cytidine 5'-diphospho)-2-C-methyl-D-erythritol. 2-C-Methyl-D-erythritol 4-phosphate + CTP <=> 4-(Cytidine 5'-diphospho)-2-C-methyl-D-erythritol + Diphosphate (R05633, EC 2.7.7.60). Catalysed by 2-C-methyl-D-erythritol 4-phosphate cytidylyltransferase / 2-C-methyl-D-erythritol 2,4-cyclodiphosphate synthase: NCF85_06370.
4) 4-(Cytidine 5'-diphospho)-2-C-methyl-D-erythritol <=> 2-Phospho-4-(cytidine 5'-diphospho)-2-C-methyl-D-erythritol. 4-(Cytidine 5'-diphospho)-2-C-methyl-D-erythritol + ATP <=> 2-Phospho-4-(cytidine 5'-diphospho)-2-C-methyl-D-erythritol + ADP (R05634, EC 2.7.1.148). Catalysed by 4-diphosphocytidyl-2-C-methyl-D-erythritol kinase: NCF85_06905.
5) 2-Phospho-4-(cytidine 5'-diphospho)-2-C-methyl-D-erythritol <=> 2-C-Methyl-D-erythritol 2,4-cyclodiphosphate. 2-Phospho-4-(cytidine 5'-diphospho)-2-C-methyl-D-erythritol <=> 2-C-Methyl-D-erythritol 2,4-cyclodiphosphate + CMP (R05637, EC 4.6.1.12). Catalysed by 2-C-methyl-D-erythritol 4-phosphate cytidylyltransferase / 2-C-methyl-D-erythritol 2,4-cyclodiphosphate synthase: NCF85_06370.
6) 2-C-Methyl-D-erythritol 2,4-cyclodiphosphate <=> 1-Hydroxy-2-methyl-2-butenyl 4-diphosphate. 2-C-Methyl-D-erythritol 2,4-cyclodiphosphate + 2 Reduced ferredoxin <=> 1-Hydroxy-2-methyl-2-butenyl 4-diphosphate + H2O + 2 Oxidized ferredoxin (R08689, EC 1.17.7.1). Catalysed by (E)-4-hydroxy-3-methylbut-2-enyl-diphosphate synthase: ispG (NCF85_11395). Alternatively: 1-Hydroxy-2-methyl-2-butenyl 4-diphosphate + H2O + Oxidized flavodoxin <=> 2-C-Methyl-D-erythritol 2,4-cyclodiphosphate + Reduced flavodoxin (R10859, EC 1.17.7.3). Catalysed by (E)-4-hydroxy-3-methylbut-2-enyl-diphosphate synthase: ispG.
7) 1-Hydroxy-2-methyl-2-butenyl 4-diphosphate <=> Isopentenyl diphosphate. 1-Hydroxy-2-methyl-2-butenyl 4-diphosphate + 2 Reduced ferredoxin + 2 H+ <=> Isopentenyl diphosphate + 2 Oxidized ferredoxin + H2O (R05884, EC 1.17.7.4). Catalysed by 4-hydroxy-3-methylbut-2-en-1-yl diphosphate reductase: ispH (NCF85_02190).
8) Isopentenyl diphosphate <=> Dimethylallyl diphosphate. Reaction R01123. No gene is listed for this step.

[Lysine biosynthesis, DAP aminotransferase pathway, aspartate => lysine (module M00527, partly present)]
1) L-Aspartate <=> 4-Phospho-L-aspartate. Reaction R00480 (NCF85_12460), as in step 1 of module M00018.
2) 4-Phospho-L-aspartate <=> L-Aspartate 4-semialdehyde. Reaction R02291 (NCF85_07415), as in step 2 of module M00018.
3) L-Aspartate 4-semialdehyde <=> (2S,4S)-4-Hydroxy-2,3,4,5-tetrahydrodipicolinate. L-Aspartate 4-semialdehyde + Pyruvate <=> (2S,4S)-4-Hydroxy-2,3,4,5-tetrahydrodipicolinate + H2O (R10147, EC 4.3.3.7). Catalysed by 4-hydroxy-tetrahydrodipicolinate synthase: dapA (NCF85_04360), NCF85_10370.
